E_coli_H10407 (behzadk/ParaGEM): Cofactor and Prosthetic Group Biosynthesis
Organism: an organism or community that the file does not name
184 reactions and 180 genes.
The model file names no subsystems; reactions are grouped by the subsystem or pathway that their identifiers have in BiGG, VMH, KEGG or MetaCyc, so a group may be only a fragment of its pathway.

1. 4-amino-4-deoxychorismate synthase (ADCS), EC 2.6.1.85
   Chorismate + L-Glutamine => 4-amino-4-deoxychorismate + L-Glutamate  (cytosol)
   Genes: CBJ01349_1 and CBJ03113_1

2. 4-aminobenzoate synthase (ADCL), EC 4.1.3.38
   4-amino-4-deoxychorismate => 4-Aminobenzoate + H+ + Pyruvate  (cytosol)
   Genes: CBJ00669_1 or CBJ00670_1

3. Dihydropteroate synthase (DHPS2), EC 2.5.1.15
   4-Aminobenzoate + 6-hydroxymethyl-dihydropterin pyrophosphate => Dihydropteroate + Diphosphate  (cytosol)
   Genes: CBJ02943_1

4. Dihydrofolate synthase (DHFS), EC 6.3.2.17
   ATP + Dihydropteroate + L-Glutamate => ADP + 7,8-Dihydrofolate + H+ + Phosphate  (cytosol)
   Genes: CBJ01956_1

5. Dihydrofolate reductase (DHFR), EC 1.5.1.3
   7,8-Dihydrofolate + H+ + NADPH <=> NADP+ + 5,6,7,8-Tetrahydrofolate  (cytosol)
   Genes: CBI99549_1 or CBJ01143_1

6. 1-deoxy-D-xylulose 5-phosphate synthase (DXPS), EC 2.2.1.7
   Glyceraldehyde 3-phosphate + H+ + Pyruvate => CO2 + 1-deoxy-D-xylulose 5-phosphate  (cytosol)
   Genes: CBI99978_1

7. 1-deoxy-D-xylulose reductoisomerase (DXPRIi), EC 1.1.1.267
   1-deoxy-D-xylulose 5-phosphate + H+ + NADPH => 2-C-methyl-D-erythritol 4-phosphate + NADP+  (cytosol)
   Genes: CBI99669_1

8. 2-C-methyl-D-erythritol 4-phosphate cytidylyltransferase (MEPCT), EC 2.7.7.60
   2-C-methyl-D-erythritol 4-phosphate + CTP + H+ => 4-(cytidine 5'-diphospho)-2-C-methyl-D-erythritol + Diphosphate  (cytosol)
   Genes: CBJ02438_1

9. 4-(cytidine 5'-diphospho)-2-C-methyl-D-erythritol kinase (CDPMEK), EC 2.7.1.148
   4-(cytidine 5'-diphospho)-2-C-methyl-D-erythritol + ATP => 2-phospho-4-(cytidine 5'-diphospho)-2-C-methyl-D-erythritol + ADP + H+  (cytosol)
   Genes: CBJ00814_1

10. 2-C-methyl-D-erythritol 2,4-cyclodiphosphate synthase (MECDPS), EC 4.6.1.12
   2-phospho-4-(cytidine 5'-diphospho)-2-C-methyl-D-erythritol => 2-C-methyl-D-erythritol 2,4-cyclodiphosphate + CMP  (cytosol)
   Genes: CBJ02437_1

11. 2C-methyl-D-erythritol 2,4 cyclodiphosphate dehydratase (MECDPDH2)
   2-C-methyl-D-erythritol 2,4-cyclodiphosphate + NADH => 1-hydroxy-2-methyl-2-(E)-butenyl 4-diphosphate + H2O + NAD+  (cytosol)
   Genes: CBJ02058_1 or CBJ02178_1

12. 1-hydroxy-2-methyl-2-(E)-butenyl 4-diphosphate reductase (dmpp) (DMPPS), EC 1.17.1.2
   H+ + 1-hydroxy-2-methyl-2-(E)-butenyl 4-diphosphate + NADH => Dimethylallyl diphosphate + H2O + NAD+  (cytosol)
   Genes: CBI99530_1 or CBJ00487_1

13. Dimethylallyltranstransferase (DMATT), EC 2.5.1.1
   Dimethylallyl diphosphate + Isopentenyl diphosphate => Geranyl diphosphate + Diphosphate  (cytosol)
   Genes: CBI99979_1

14. Geranyltranstransferase (GRTT), EC 2.5.1.10
   Geranyl diphosphate + Isopentenyl diphosphate => Farnesyl diphosphate + Diphosphate  (cytosol)
   Genes: CBI99979_1

15. Octaprenyl pyrophosphate synthase (OCTDPS), EC 2.5.1.90
   Farnesyl diphosphate + 5 Isopentenyl diphosphate => All-trans-Octaprenyl diphosphate + 5 Diphosphate  (cytosol)
   Genes: CBJ02953_1

16. 1,4-dihydroxy-2-naphthoate octaprenyltransferase (DHNAOT)
   1,4-Dihydroxy-2-naphthoate + All-trans-Octaprenyl diphosphate => 2-Demethylmenaquinone 8 + CO2 + H+ + Diphosphate  (cytosol)
   Genes: CBJ03704_1

17. S-adenosylmethione:2-demethylmenaquinone methyltransferase (AMMQT8_2)
   2-Demethylmenaquinone 8 + S-Adenosyl-L-methionine => S-Adenosyl-L-homocysteine + H+ + Menaquinone 8  (cytosol)
   Genes: CBJ01434_1 or CBJ03615_1 or CBJ03703_1

18. L-aspartate oxidase (ASPO4)
   L-Aspartate + Menaquinone 8 => H+ + Iminoaspartate + Menaquinol 8  (cytosol)
   Genes: CBJ02291_1

19. Quinolinate synthase (QULNS), EC 2.5.1.72
   Dihydroxyacetone phosphate + Iminoaspartate => 2 H2O + Phosphate + Quinolinate  (cytosol)
   Genes: CBJ00262_1

20. Nicotinate-nucleotide diphosphorylase (carboxylating) (NNDPR), EC 2.4.2.19
   2 H+ + 5-Phospho-alpha-D-ribose 1-diphosphate + Quinolinate => CO2 + Nicotinate D-ribonucleotide + Diphosphate  (cytosol)
   Genes: CBI99606_1

21. 1,4-dihydroxy-2-naphthoate octaprenyltransferase (DHNAOT4), EC 2.5.1.74
   1,4-Dihydroxy-2-naphthoate + H+ + All-trans-Octaprenyl diphosphate => 2-Demethylmenaquinol 8 + CO2 + Diphosphate  (cytosol)
   Genes: CBJ03704_1

22. S-adenosylmethione:2-demthylmenaquinole methyltransferase (menaquinone 8) (AMMQLT8), EC 2.1.1.163
   2-Demethylmenaquinol 8 + S-Adenosyl-L-methionine => S-Adenosyl-L-homocysteine + H+ + Menaquinol 8  (cytosol)
   Genes: CBJ03615_1

23. Hydroxybenzoate octaprenyltransferase (HBZOPT), EC 2.5.1.39
   4-Hydroxybenzoate + All-trans-Octaprenyl diphosphate => 3-Octaprenyl-4-hydroxybenzoate + Diphosphate  (cytosol)
   Genes: CBJ03801_1

24. Octaprenyl-hydroxybenzoate decarboxylase (OPHBDC), EC 4.1.1.98
   3-Octaprenyl-4-hydroxybenzoate + H+ => 2-Octaprenylphenol + CO2  (cytosol)
   Genes: CBJ01952_1 or CBJ03623_1 or (CBJ01952_1 and CBJ03623_1)

25. 2-Octaprenylphenol hydroxylase (OPHHX)
   2-Octaprenylphenol + 0.5 O2 => 2-Octaprenyl-6-hydroxyphenol  (cytosol)
   Genes: CBJ03617_1

26. Undecaprenyl diphosphate synthase (UDCPDPS), EC 2.5.1, 2.5.1.31, 2.5.1.
   Farnesyl diphosphate + 8 Isopentenyl diphosphate => 8 Diphosphate + Undecaprenyl diphosphate  (cytosol)
   Genes: CBI99670_1

27. Isopentenyl-diphosphate D-isomerase (IPDDI), EC 5.3.3.2
   Isopentenyl diphosphate <=> Dimethylallyl diphosphate  (cytosol)
   Genes: CBJ01939_1 or CBJ02584_1

28. 1-hydroxy-2-methyl-2-(E)-butenyl 4-diphosphate reductase (ipdp) (IPDPS), EC 1.17.1.2
   H+ + 1-hydroxy-2-methyl-2-(E)-butenyl 4-diphosphate + NADH => H2O + Isopentenyl diphosphate + NAD+  (cytosol)
   Genes: CBI99530_1 or CBJ00487_1

29. 2C-methyl-D-erythritol 2,4 cyclodiphosphate dehydratase (MECDPDH5)
   2-C-methyl-D-erythritol 2,4-cyclodiphosphate + 2 Flavodoxin reduced + H+ => 2 Flavodoxin semi oxidized + 1-hydroxy-2-methyl-2-(E)-butenyl 4-diphosphate + H2O  (cytosol)
   Genes: (CBJ00208_1 and CBJ02178_1) or (CBJ02178_1 and CBJ02590_1)

30. Pyridoxine 5'-phosphate synthase (PDX5PS)
   1-deoxy-D-xylulose 5-phosphate + NAD+ + O-Phospho-4-hydroxy-L-threonine => CO2 + H+ + 2 H2O + NADH + Pyridoxine 5'-phosphate + Phosphate  (cytosol)
   Genes: CBI99553_1 and CBJ02281_1

31. Pyridoxine 5'-phosphate oxidase (PDX5POi), EC 1.4.3.5
   O2 + Pyridoxine 5'-phosphate => Hydrogen peroxide + Pyridoxal 5'-phosphate  (cytosol)
   Genes: CBJ01177_1 or CBJ04022_1

32. D-alanine transaminase (ALATA_D2)
   D-Alanine + Pyridoxal 5'-phosphate => Pyridoxamine 5'-phosphate + Pyruvate  (cytosol)
   Genes: CBJ00446_1 or CBJ02214_1

33. Hypothetical enyme (HYPOE), EC 3.1.3.74
   H2O + Pyridoxamine 5'-phosphate => Phosphate + Pyridoxamine  (cytosol)
   Genes: CBJ00199_1

34. Pyridoxamine kinase (PYDAMK), EC 2.7.1.35
   ATP + Pyridoxamine => ADP + H+ + Pyridoxamine 5'-phosphate  (cytosol)
   Genes: CBJ02035_1

35. Pyridoxamine 5'-phosphate oxidase (PYAM5PO), EC 1.4.3.5
   H2O + O2 + Pyridoxamine 5'-phosphate => Hydrogen peroxide + Ammonium + Pyridoxal 5'-phosphate  (cytosol)
   Genes: CBJ01177_1 or CBJ04022_1

36. Alanine transaminase (ALATA_L2)
   L-Alanine + Pyridoxal 5'-phosphate => Pyridoxamine 5'-phosphate + Pyruvate  (cytosol)
   Genes: CBJ00446_1 or CBJ02214_1

37. Pyridoxal 5-phosphate phosphatase (PYDXPP), EC 3.1.3.74
   H2O + Pyridoxal 5'-phosphate => Phosphate + Pyridoxal  (cytosol)
   Genes: CBJ00003_1 or CBJ00199_1 or CBJ00278_1 or CBJ03608_1

38. Pyridoxal kinase (PYDXK), EC 2.7.1.35
   ATP + Pyridoxal => ADP + H+ + Pyridoxal 5'-phosphate  (cytosol)
   Genes: CBJ01175_1 or CBJ02035_1

39. Pyridoxine 5-phosphate phosphatase (PDXPP), EC 3.1.3.74
   H2O + Pyridoxine 5'-phosphate => Phosphate + Pyridoxine  (cytosol)
   Genes: CBJ00199_1 or CBJ00278_1

40. Pyridoxine kinase (PYDXNK), EC 2.7.1.35
   ATP + Pyridoxine => ADP + H+ + Pyridoxine 5'-phosphate  (cytosol)
   Genes: CBJ02035_1

41. Thiazole phosphate synthesis (THZPSN)
   ATP + L-Cysteine + 1-deoxy-D-xylulose 5-phosphate + L-Tyrosine => 4-Methyl-5-(2-phosphoethyl)-thiazole + L-Alanine + AMP + CO2 + H+ + H2O + Diphosphate + 4-Hydroxy-benzyl alcohol  (cytosol)
   Genes: (CBI99981_1 and CBJ02193_1 and CBJ03754_1 and CBJ03755_1 and CBJ03756_1 and CBJ03757_1) or (CBJ02042_1 and CBJ02367_1 and CBJ02368_1 and CBJ02369_1 and CBJ02370_1 and CBJ02872_1)

42. Thiamine-phosphate diphosphorylase (TMPPP), EC 2.5.1.3
   2-Methyl-4-amino-5-hydroxymethylpyrimidine diphosphate + 4-Methyl-5-(2-phosphoethyl)-thiazole + H+ => Diphosphate + Thiamin monophosphate  (cytosol)
   Genes: CBJ03758_1

43. Thiamine-phosphate kinase (TMPK), EC 2.7.4.16
   ATP + Thiamin monophosphate => ADP + Thiamine diphosphate  (cytosol)
   Genes: CBI99975_1 or CBI99981_1

44. 2-oxoglutarate decarboxylase (OXGDC2), EC 4.1.1.71
   2-Oxoglutarate + H+ + Thiamine diphosphate => CO2 + Succinate semialdehyde-thiamin diphosphate anion  (cytosol)
   Genes: CBJ01903_1

45. 2-succinyl-6-hydroxy-2,4-cyclohexadiene 1-carboxylate synthase (SHCHCS2)
   Isochorismate + Succinate semialdehyde-thiamin diphosphate anion => 2-Succinyl-6-hydroxy-2,4-cyclohexadiene-1-carboxylate + Pyruvate + Thiamine diphosphate  (cytosol)
   Genes: CBJ01903_1

46. O-succinylbenzoate-CoA synthase (SUCBZS), EC 4.2.1.113
   2-Succinyl-6-hydroxy-2,4-cyclohexadiene-1-carboxylate => H2O + O-Succinylbenzoate  (cytosol)
   Genes: CBJ01900_1

47. O-succinylbenzoate-CoA ligase (SUCBZL), EC 6.2.1.26
   ATP + CoA + O-Succinylbenzoate => AMP + Diphosphate + O-Succinylbenzoyl-CoA  (cytosol)
   Genes: CBJ01899_1

48. 1,4-dihydroxy-2-napthoyl-CoA synthase (DHNCOAS)
   H+ + O-Succinylbenzoyl-CoA => 1,4-dihydroxy-2-napthoyl-CoA + H2O  (cytosol)
   Genes: CBJ01901_1

49. 1,4-dihydroxy-2-napthoyl-CoA thioesterase (DHNCOAT)
   1,4-dihydroxy-2-napthoyl-CoA + H2O => CoA + 1,4-Dihydroxy-2-naphthoate + H+  (cytosol)
   Genes: CBJ00255_1

50. Naphthoate synthase (NPHS), EC 4.1.3.36
   O-Succinylbenzoyl-CoA => CoA + 1,4-Dihydroxy-2-naphthoate  (cytosol)
   Genes: CBI99915_1 or CBJ01901_1

51. Thiamin pyrophosphatase (TDP), EC 3.6.1.15
   H2O + Thiamine diphosphate => H+ + Phosphate + Thiamin monophosphate  (cytosol)
   Genes: CBJ00762_1

52. Thiazole phosphate synthesis (THZPSN3)
   ATP + Dehydroglycine + 1-deoxy-D-xylulose 5-phosphate + H+ + IscS with bound sulfur + NADPH => 4-Methyl-5-(2-phosphoethyl)-thiazole + AMP + CO2 + 2 H2O + IscS sulfur acceptor protein + NADP+ + Diphosphate  (cytosol)
   Genes: CBI99981_1 and CBJ02193_1 and CBJ03754_1 and CBJ03756_1 and CBJ03757_1

53. ISC Cysteine desulfuration (ICYSDS)
   L-Cysteine + IscS sulfur acceptor protein => L-Alanine + IscS with bound sulfur  (cytosol)
   Genes: CBJ02193_1

54. ISC [2Fe-2S] regeneration (I2FE2SR)
   [2Fe-1S] desulfurated iron-sulfur cluster + IscS with bound sulfur + IscU scaffold protein => 4 H+ + IscS sulfur acceptor protein + IscU with bound [2Fe-2S] cluster  (cytosol)
   Genes: CBJ02192_1 and CBJ02193_1

55. ISC [2Fe-2S] Synthesis II (I2FE2SS2)
   FADH2 + 2 Fe2+ + 2 IscS with bound sulfur + IscU with bound [2Fe-2S] cluster => FAD + 6 H+ + 2 IscS sulfur acceptor protein + IscU with two bound [2Fe-2S] clusters  (cytosol)
   Genes: CBJ02192_1 and CBJ02193_1 and CBJ03590_1

56. ISC [4Fe-4S] Reduction (I4FE4SR)
   FADH2 + 2 H+ + IscU with two bound [2Fe-2S] clusters => FAD + IscU with bound [4Fe-4S] cluster  (cytosol)
   Genes: CBJ02192_1

57. ISC [4Fe-4S] Transfer (I4FE4ST)
   4 H+ + IscU with bound [4Fe-4S] cluster => [4Fe-4S] iron-sulfur cluster + IscU scaffold protein  (cytosol)
   Genes: CBJ02191_1 and CBJ02192_1

58. Iron-sulfur cluster damage (peroxide, spontaneous) (FESD1s)
   2 [4Fe-4S] iron-sulfur cluster + 2 H+ + Hydrogen peroxide => 2 [3Fe-4S] damaged iron-sulfur cluster + 2 Fe3+ + 2 H2O  (cytosol)
   Genes: none (spontaneous)

59. Iron-sulfur cluster repair (FESR)
   [3Fe-4S] damaged iron-sulfur cluster + Fe2+ => [4Fe-4S] iron-sulfur cluster  (cytosol)
   Genes: CBJ04071_1

60. Iron-sulfur cluster damage (nitrous oxide, spontaneous) (FESD2s)
   2 [4Fe-4S] iron-sulfur cluster + 2 H+ + 2 Nitric oxide => 2 [3Fe-4S] damaged iron-sulfur cluster + 2 Fe3+ + H2O + Nitrous oxide  (cytosol)
   Genes: none (spontaneous)

61. Fe(III) reduction (FE3Ri)
   FADH2 + 2 Fe3+ => FAD + 2 Fe2+ + 2 H+  (cytosol)
   Genes: CBJ03624_1

62. Ferrochelatase (FCLT), EC 4.99.1.1
   Fe2+ + Protoporphyrin => 2 H+ + Protoheme  (cytosol)
   Genes: CBJ00031_1

63. SUF [2Fe-2S] Synthesis II (S2FE2SS2)
   ATP + FADH2 + 2 Fe2+ + H2O + SufBCD with bound [2Fe-2S] cluster + 2 SufSE with bound sulfur => ADP + FAD + 7 H+ + Phosphate + SufBCD with two bound [2Fe-2S] clusters + 2 SufSE sulfur acceptor complex  (cytosol)
   Genes: CBJ01216_1 and CBJ01217_1 and CBJ01218_1 and CBJ01219_1 and CBJ01220_1 and CBJ03590_1

64. SUF [4Fe-4S] Reduction (S4FE4SR)
   FADH2 + 2 H+ + SufBCD with two bound [2Fe-2S] clusters => FAD + SufBCD with bound [4Fe-4S] cluster  (cytosol)
   Genes: CBJ01218_1 and CBJ01219_1 and CBJ01220_1

65. SUF [4Fe-4S] Transfer (S4FE4ST)
   4 H+ + SufBCD with bound [4Fe-4S] cluster => [4Fe-4S] iron-sulfur cluster + SufBCD scaffold complex  (cytosol)
   Genes: CBJ01218_1 and CBJ01219_1 and CBJ01220_1 and CBJ01221_1

66. Lipoate synthase (LIPOS)
   [4Fe-4S] iron-sulfur cluster + 2 S-Adenosyl-L-methionine + H+ + NAD+ + Octanoate (protein bound) => [2Fe-2S] iron-sulfur cluster + 2 5'-Deoxyadenosine + 2 Fe2+ + Lipoate (protein bound) + 2 L-Methionine + NADH  (cytosol)
   Genes: CBJ00163_1

67. Biotin synthase (BTS5)
   [2Fe-2S] iron-sulfur cluster + S-Adenosyl-L-methionine + Dethiobiotin => [2Fe-1S] desulfurated iron-sulfur cluster + Biotin + 5'-Deoxyadenosine + H+ + L-Methionine  (cytosol)
   Genes: CBJ00349_1

68. SUF [2Fe-2S] regeneration (S2FE2SR)
   [2Fe-1S] desulfurated iron-sulfur cluster + ATP + H2O + SufBCD scaffold complex + SufSE with bound sulfur => ADP + 5 H+ + Phosphate + SufBCD with bound [2Fe-2S] cluster + SufSE sulfur acceptor complex  (cytosol)
   Genes: CBJ01216_1 and CBJ01217_1 and CBJ01218_1 and CBJ01219_1 and CBJ01220_1

69. SUF [2Fe-2S] Transfer (S2FE2ST)
   4 H+ + SufBCD with bound [2Fe-2S] cluster => [2Fe-2S] iron-sulfur cluster + SufBCD scaffold complex  (cytosol)
   Genes: CBJ01218_1 and CBJ01219_1 and CBJ01220_1 and CBJ01221_1

70. SUF Cysteine desulfuration (SCYSDS)
   L-Cysteine + SufSE sulfur acceptor complex => L-Alanine + SufSE with bound sulfur  (cytosol)
   Genes: CBJ01216_1 and CBJ01217_1

71. Biotin synthase (BTS3r), EC 2.8.1.6
   Dethiobiotin + 2 Sulfur <=> Biotin + Hydrogen sulfide  (cytosol)

72. 5'-deoxyadenosine nuclosidase (5DOAN)
   5'-Deoxyadenosine + H2O => 5'-deoxyribose + Adenine  (cytosol)
   Genes: CBI99656_1

73. Sirohydrochlorin ferrochelatase (SHCHF), EC 4.99.1.4
   Fe2+ + Sirohydrochlorin => 3 H+ + Siroheme  (cytosol)
   Genes: CBJ03121_1

74. ISC [2Fe-2S] Transfer (I2FE2ST)
   4 H+ + IscU with bound [2Fe-2S] cluster => [2Fe-2S] iron-sulfur cluster + IscU scaffold protein  (cytosol)
   Genes: CBJ02191_1 and CBJ02192_1

75. MoaD sulfuration (nadh, assumed) (MOADSUx)
   IscS with bound sulfur + MoaD Protein with bound AMP + NADH => AMP + IscS sulfur acceptor protein + MoaD Protein with thiocarboxylate + NAD+  (cytosol)
   Genes: CBJ00358_1 and CBJ02193_1

76. Molybdopterin synthase (MPTS)
   Cyclic pyranopterin monophosphate + Cu2+ + 2 MoaD Protein with thiocarboxylate => 5 H+ + 2 MoaD Protein with carboxylate + Molybdopterin  (cytosol)
   Genes: CBJ00358_1 and CBJ00359_1

77. Molybdopterin synthase sulfurylase (MPTSS)
   ATP + H+ + MoaD Protein with carboxylate => MoaD Protein with bound AMP + Diphosphate  (cytosol)
   Genes: CBJ00402_1

78. Molybdopterin adenylyltransferase (MPTAT), EC 2.7.7.75
   ATP + H+ + Molybdopterin => Adenylated molybdopterin + Diphosphate  (cytosol)
   Genes: CBI99510_1 or CBJ00356_1

79. Bis-molybdenum cofactor synthase (BMOCOS)
   Molybdenum cofactor + Adenylated molybdopterin => AMP + Bis-molybdenum cofactor + Cu2+  (cytosol)
   Genes: CBJ00403_1

80. Bis-molybdopterin guanine dinucleotide synthase (single GDP) (BMOGDS1)
   Bis-molybdenum cofactor + GTP + H+ => Bis-molybdopterin mono-guanine dinucleotide + Diphosphate  (cytosol)
   Genes: CBJ03632_1 or (CBJ03631_1 and CBJ03632_1)

81. Bis-molybdopterin guanine dinucleotide synthase (BMOGDS2)
   Bis-molybdopterin mono-guanine dinucleotide + GTP + H+ => Bis-molybdopterin guanine dinucleotide + Diphosphate  (cytosol)
   Genes: CBJ03632_1 or (CBJ03631_1 and CBJ03632_1)

82. Molybdenum cofactor synthase (MOCOS)
   2 H+ + Molybdate + Adenylated molybdopterin => AMP + Cu2+ + H2O + Molybdenum cofactor  (cytosol)
   Genes: CBJ00403_1

83. Gamma-glutamylcysteine synthetase (GLUCYS), EC 6.3.2.2
   ATP + L-Cysteine + L-Glutamate => ADP + Gamma-L-Glutamyl-L-cysteine + H+ + Phosphate  (cytosol)
   Genes: CBJ02384_1

84. Glutathione synthetase (GTHS), EC 6.3.2.3
   ATP + Gamma-L-Glutamyl-L-cysteine + Glycine => ADP + Reduced glutathione + H+ + Phosphate  (cytosol)
   Genes: CBJ02638_1

85. Formaldehyde glutathione ligase (spontaneous) (FALGTHLs), EC 4.4.1.22
   Formaldehyde + Reduced glutathione <=> Hydroxymethylglutathione  (cytosol)
   Genes: none (spontaneous)

86. Formaldehyde dehydrogenase (FALDH2), EC 1.1.1, 1.1.1.284
   Hydroxymethylglutathione + NAD+ <=> S-Formylglutathione + H+ + NADH  (cytosol)
   Genes: CBI99917_1

87. S-Formylglutathione hydralase (SFGTHi), EC 3.1.2.12
   S-Formylglutathione + H2O => Formate + Reduced glutathione + H+  (cytosol)
   Genes: CBI99916_1 or CBJ01793_1

88. Glutathione oxidoreductase (GTHOr), EC 1.8.1.7
   Oxidized glutathione + H+ + NADPH <=> 2 Reduced glutathione + NADP+  (cytosol)
   Genes: CBJ03248_1

89. Glutamyl-tRNA synthetase (GLUTRS), EC 6.1.1.24
   ATP + L-Glutamate + TRNA (Glu) => AMP + L-Glutamyl-tRNA(Glu) + Diphosphate  (cytosol)
   Genes: CBI99641_1 or CBJ02020_1

90. Glutamyl-tRNA reductase (GLUTRR), EC 1.2.1.70
   L-Glutamyl-tRNA(Glu) + H+ + NADPH => L-Glutamate 1-semialdehyde + NADP+ + TRNA (Glu)  (cytosol)
   Genes: CBJ00816_1

91. Glutamate-1-semialdehyde aminotransferase (G1SAT), EC 5.4.3.8
   L-Glutamate 1-semialdehyde <=> 5-Amino-4-oxopentanoate  (cytosol)
   Genes: CBI99651_1

92. Porphobilinogen synthase (PPBNGS), EC 4.2.1.24
   2 5-Amino-4-oxopentanoate => H+ + 2 H2O + Porphobilinogen  (cytosol)
   Genes: CBI99928_1

93. Hydroxymethylbilane synthase (HMBS), EC 4.3.1.8
   H2O + 4 Porphobilinogen => Hydroxymethylbilane + 4 Ammonium  (cytosol)
   Genes: CBJ03588_1

94. Uroporphyrinogen-III synthase (UPP3S), EC 4.2.1.75
   Hydroxymethylbilane => H2O + Uroporphyrinogen III  (cytosol)
   Genes: CBJ03587_1

95. Uroporphyrinogen methyltransferase (UPP3MT), EC 2.1.1.107
   2 S-Adenosyl-L-methionine + Uroporphyrinogen III => 2 S-Adenosyl-L-homocysteine + Dihydrosirohydrochlorin + H+  (cytosol)
   Genes: CBJ03121_1 or CBJ03586_1

96. Sirohydrochlorin dehydrogenase (NAD) (SHCHD2), EC 1.3.1.76
   Dihydrosirohydrochlorin + NAD+ => H+ + NADH + Sirohydrochlorin  (cytosol)
   Genes: CBJ03121_1

97. Uroporphyrinogen decarboxylase (uroporphyrinogen III) (UPPDC1), EC 4.1.1.37
   4 H+ + Uroporphyrinogen III => 4 CO2 + Coproporphyrinogen III  (cytosol)
   Genes: CBJ03762_1

98. Coproporphyrinogen oxidase (O2 required) (CPPPGO), EC 1.3.3.3
   Coproporphyrinogen III + 2 H+ + O2 => 2 CO2 + 2 H2O + Protoporphyrinogen IX  (cytosol)
   Genes: CBJ02053_1

99. Protoporphyrinogen oxidase (aerobic) (PPPGO), EC 1.3.3.4
   1.5 O2 + Protoporphyrinogen IX => 3 H2O + Protoporphyrin  (cytosol)
   Genes: CBJ00818_1 or CBJ03630_1

100. Protoporphyrinogen oxidase (anaerobic) (PPPGO3), EC 1.3.3.4
   3 Fumarate + Protoporphyrinogen IX => Protoporphyrin + 3 Succinate  (cytosol)
   Genes: CBJ03630_1

101. Oxygen Independent coproporphyrinogen-III oxidase (CPPPGO2), EC 1.3.99.22
   2 S-Adenosyl-L-methionine + Coproporphyrinogen III => 2 CO2 + 2 5'-Deoxyadenosine + 2 L-Methionine + Protoporphyrinogen IX  (cytosol)
   Genes: CBJ02646_1 or CBJ03641_1

102. O-Phospho-4-hydroxy-L-threonine:2-oxoglutarate aminotransferase (OHPBAT), EC 2.6.1.52
   L-Glutamate + 2-Oxo-3-hydroxy-4-phosphobutanoate <=> 2-Oxoglutarate + O-Phospho-4-hydroxy-L-threonine  (cytosol)
   Genes: CBJ00483_1

103. 2-succinyl-5-enolpyruvyl-6-hydroxy-3-cyclohexene-1-carboxylate synthase (SEPHCHCS), EC 2.2.1.9
   2-Oxoglutarate + H+ + Isochorismate => 2-succinyl-5-enolpyruvyl-6-hydroxy-3-cyclohexene-1-carboxylate + CO2  (cytosol)
   Genes: CBJ01903_1

104. 2-succinyl-6-hydroxy-2,4-cyclohexadiene 1-carboxylate synthase (SHCHCS3), EC 4.2.99.20
   2-succinyl-5-enolpyruvyl-6-hydroxy-3-cyclohexene-1-carboxylate => 2-Succinyl-6-hydroxy-2,4-cyclohexadiene-1-carboxylate + Pyruvate  (cytosol)
   Genes: CBJ01902_1

105. 4-Hydroxy-L-threonine synthase (4HTHRS), EC 4.2.3.1
   H2O + O-Phospho-4-hydroxy-L-threonine => 4-Hydroxy-L-threonine + Phosphate  (cytosol)
   Genes: CBI99505_1

106. 4-Hydroxy-L-threonine kinase (4HTHRK), EC 2.7.1
   4-Hydroxy-L-threonine + ATP => ADP + H+ + O-Phospho-4-hydroxy-L-threonine  (cytosol)
   Genes: CBI99504_1

107. 4-amino-2-methyl-5-phosphomethylpyrimidine synthetase (AMPMS)
   5-amino-1-(5-phospho-D-ribosyl)imidazole + H2O => 4-Amino-2-methyl-5-phosphomethylpyrimidine + 2 Formate + 4 H+  (cytosol)
   Genes: CBJ03759_1

108. Phosphomethylpyrimidine kinase (PMPK), EC 2.7.4.7
   4-Amino-2-methyl-5-phosphomethylpyrimidine + ATP => 2-Methyl-4-amino-5-hydroxymethylpyrimidine diphosphate + ADP  (cytosol)
   Genes: CBJ01745_1

109. 2-Methyl-4-amino-5-hydroxymethylpyrimidine diphosphatase (2MAHMP)
   2-Methyl-4-amino-5-hydroxymethylpyrimidine diphosphate + H2O => 4-Amino-2-methyl-5-phosphomethylpyrimidine + H+ + Phosphate  (cytosol)
   Genes: CBJ00003_1 or CBJ00762_1

110. 4-amino-2-methyl-5-phosphomethylpyrimidine synthetase (AMPMS2)
   5-amino-1-(5-phospho-D-ribosyl)imidazole + H2O + NAD+ => 4-Amino-2-methyl-5-phosphomethylpyrimidine + 2 Formate + 3 H+ + NADH  (cytosol)
   Genes: CBJ03759_1

111. Aspartate 1-decarboxylase (ASP1DC), EC 4.1.1.15
   L-Aspartate + H+ => Beta-Alanine + CO2  (cytosol)
   Genes: CBI99628_1

112. Pantothenate synthase (PANTS), EC 6.3.2.1
   Beta-Alanine + ATP + (R)-Pantoate => AMP + H+ + (R)-Pantothenate + Diphosphate  (cytosol)
   Genes: CBI99630_1

113. Pantothenate kinase (PNTK), EC 2.7.1.33
   ATP + (R)-Pantothenate => D-4'-Phosphopantothenate + ADP + H+  (cytosol)
   Genes: CBJ03743_1

114. Phosphopantothenate-cysteine ligase (PPNCL2), EC 6.3.2.5
   D-4'-Phosphopantothenate + CTP + L-Cysteine => N-((R)-4-Phosphopantothenoyl)-L-cysteine + CMP + H+ + Diphosphate  (cytosol)
   Genes: CBJ03387_1

115. Phosphopantothenoylcysteine decarboxylase (PPCDC), EC 4.1.1.36
   N-((R)-4-Phosphopantothenoyl)-L-cysteine + H+ => CO2 + Pantetheine 4'-phosphate  (cytosol)
   Genes: CBJ03387_1

116. Pantetheine-phosphate adenylyltransferase (PTPATi), EC 2.7.7.3
   ATP + H+ + Pantetheine 4'-phosphate => Dephospho-CoA + Diphosphate  (cytosol)
   Genes: CBJ03382_1

117. Dephospho-CoA kinase (DPCOAK), EC 2.7.1.24
   ATP + Dephospho-CoA => ADP + CoA + H+  (cytosol)
   Genes: CBI99601_1

118. L-aspartate oxidase (ASPO3)
   L-Aspartate + Ubiquinone-8 => H+ + Iminoaspartate + Ubiquinol-8  (cytosol)
   Genes: CBJ02291_1

119. L-aspartate oxidase (ASPO5), EC 1.5.99
   L-Aspartate + Fumarate => H+ + Iminoaspartate + Succinate  (cytosol)
   Genes: CBJ02291_1

120. L-aspartate oxidase (ASPO6), EC 1.4.3.16
   L-Aspartate + O2 => H+ + Hydrogen peroxide + Iminoaspartate  (cytosol)
   Genes: CBJ02291_1

121. Biotin synthase (ala-L producing) (BTS2)
   L-Cysteine + Dethiobiotin => L-Alanine + Biotin + 2 H+  (cytosol)
   Genes: CBJ00349_1

122. Biotin synthase (BTS4), EC 2.8.1.6
   S-Adenosyl-L-methionine + Dethiobiotin + Sulfur => Biotin + 5'-Deoxyadenosine + H+ + L-Methionine  (cytosol)
   Genes: CBJ00349_1

123. Cobinamide adenyltransferase (CBIAT), EC 2.5.1.17
   ATP + Cobinamide + H+ <=> Adenosyl cobinamide + Inorganic triphosphate  (cytosol)
   Genes: CBJ00875_1

124. Cob(I)alamin adenosyltransferase (CBLAT), EC 2.5.1.17
   ATP + Cob(I)alamin + H+ <=> Adenosylcobalamin + Inorganic triphosphate  (cytosol)
   Genes: CBJ00875_1

125. Cobinamide adenyltransferase (CBIAT_DELETE)
   ATP + Cobinamide + H2O => Adenosyl cobinamide + Phosphate + Diphosphate  (cytosol)
   Genes: CBJ00875_1

126. Cob(I)alamin adenosyltransferase (CBLAT_DELETE), EC 2.5.1.17
   ATP + Cob(I)alamin + H2O => Adenosylcobalamin + Phosphate + Diphosphate  (cytosol)
   Genes: CBJ00875_1

127. Chorismate pyruvate lyase (CHRPL), EC 4.1.3.40
   Chorismate => 4-Hydroxybenzoate + Pyruvate  (cytosol)
   Genes: CBJ03800_1

128. Cyclic pyranopterin monophosphate synthase (CPMPS), EC 4.1.99.18
   GTP + H2O => Cyclic pyranopterin monophosphate + Diphosphate  (cytosol)
   Genes: CBJ00355_1 and CBJ00357_1

129. 3,4-Dihydroxy-2-butanone-4-phosphate synthase (DB4PS), EC 4.1.99.12
   D-Ribulose 5-phosphate => 3,4-dihydroxy-2-butanone 4-phosphate + Formate + H+  (cytosol)
   Genes: CBJ02813_1

130. Riboflavin synthase (RBFSa), EC 2.5.1.78
   4-(1-D-Ribitylamino)-5-aminouracil + 3,4-dihydroxy-2-butanone 4-phosphate => 6,7-Dimethyl-8-(1-D-ribityl)lumazine + 2 H2O + Phosphate  (cytosol)
   Genes: CBJ01201_1

131. Riboflavin synthase (RBFSb), EC 2.5.1.9
   2 6,7-Dimethyl-8-(1-D-ribityl)lumazine => 4-(1-D-Ribitylamino)-5-aminouracil + Riboflavin  (cytosol)
   Genes: CBI99973_1

132. Flavin reductase (FLVR), EC 1.5.1.41
   H+ + NADPH + Riboflavin => NADP+ + Reduced riboflavin  (cytosol)
   Genes: CBJ03624_1 or (CBJ02456_1 and CBJ02457_1)

133. Flavin reductase (NAD) (FLVRx), EC 1.5.1.41
   H+ + NADH + Riboflavin => NAD+ + Reduced riboflavin  (cytosol)
   Genes: CBJ03624_1

134. Riboflavin kinase (RBFK), EC 2.7.1.26
   ATP + Riboflavin => ADP + FMN + H+  (cytosol)
   Genes: CBI99526_1

135. FMN adenylyltransferase (FMNAT), EC 2.7.7.2
   ATP + FMN + H+ => FAD + Diphosphate  (cytosol)
   Genes: CBI99526_1

136. FMN reductase (FMNRx), EC 1.5.1.42
   FMN + H+ + NADH => Reduced FMN + NAD+  (cytosol)
   Genes: CBJ00513_1 or CBJ01189_1 or CBJ03508_1 or CBJ03624_1

137. FMN reductase (FMNRx2), EC 1.5.1.39
   FMN + H+ + NADPH => Reduced FMN + NADP+  (cytosol)
   Genes: CBJ00513_1 or CBJ03508_1 or CBJ03624_1 or (CBJ02456_1 and CBJ02457_1)

138. 2,3-dihydroxybenzoylserine hydrolase (DHBSH)
   2,3-dihydroxybenzoylserine + H2O => 2,3-Dihydroxybenzoate + L-Serine  (cytosol)

139. 2,3-dihydro-2,3-dihydroxybenzoate dehydrogenase (DHBD), EC 1.3.1.28
   2,3-Dihydro-2,3-dihydroxybenzoate + NAD+ <=> 2,3-Dihydroxybenzoate + H+ + NADH  (cytosol)
   Genes: CBJ00132_1

140. 2,3-dihydroxybenzoate adenylate synthase (DHBS), EC 2.7.7.58
   2,3-Dihydroxybenzoate + ATP + H+ => (2,3-Dihydroxybenzoyl)adenylate + Diphosphate  (cytosol)
   Genes: CBJ00130_1 or CBJ01588_1

141. Enterochelin synthase (ENTCS)
   3 (2,3-Dihydroxybenzoyl)adenylate + 3 L-seryl-AMP => 6 AMP + Enterochelin + 9 H+  (cytosol)
   Genes: CBJ00118_1

142. Enterochelin synthase (ENTCS_1)
   3 (2,3-Dihydroxybenzoyl)adenylate + 3 L-seryl-AMP => 6 AMP + Enterochelin + 6 H+  (cytosol)
   Genes: CBJ00118_1

143. 2,3-dihydroxybenzoate adenylate synthase (DHBSr), EC 2.7.7.58
   2,3-Dihydroxybenzoate + ATP => (2,3-Dihydroxybenzoyl)adenylate + Diphosphate  (cytosol)
   Genes: CBJ00130_1

144. (L-seryl)adenylate synthase (SERASr)
   ATP + H+ + L-Serine <=> Diphosphate + L-seryl-AMP  (cytosol)
   Genes: CBJ00122_1

145. Erythrose 4-phosphate dehydrogenase (E4PD), EC 1.2.1.72
   D-Erythrose 4-phosphate + H2O + NAD+ <=> 4-Phospho-D-erythronate + 2 H+ + NADH  (cytosol)
   Genes: CBJ01315_1 or CBJ02621_1

146. Erythronate 4-phosphate (4per) dehydrogenase (PERD), EC 1.1.1.290
   4-Phospho-D-erythronate + NAD+ <=> H+ + NADH + 2-Oxo-3-hydroxy-4-phosphobutanoate  (cytosol)
   Genes: CBJ01961_1

147. FAD reductase (FADRx), EC 1.5.1.45
   FAD + H+ + NADH => FADH2 + NAD+  (cytosol)
   Genes: CBJ01746_1 or CBJ03624_1

148. FAD reductase (FADRx2), EC 1.5.1.45
   FAD + H+ + NADPH => FADH2 + NADP+  (cytosol)
   Genes: CBJ02456_1 and CBJ02457_1

149. GDP diphosphokinase (GDPDPK), EC 2.7.6.5
   ATP + GDP => AMP + H+ + Guanosine 3',5'-bis(diphosphate)  (cytosol)
   Genes: CBJ02476_1 or CBJ03398_1

150. Guanosine-3',5'-bis(diphosphate) 3'-diphosphatase (PPGPPDP), EC 3.1.7.2
   H2O + Guanosine 3',5'-bis(diphosphate) => GDP + Diphosphate  (cytosol)
   Genes: CBJ03398_1

151. Glutathione hydralase (periplasmic) (GTHRDHpp), EC 3.4.19, 3.4.19.13
   Reduced glutathione + H2O => Cys-Gly + L-Glutamate  (periplasm)
   Genes: CBJ03194_1

152. GTP cyclohydrolase I (GTPCI), EC 3.5.4.16
   GTP + H2O => 2-Amino-4-hydroxy-6-(erythro-1,2,3-trihydroxypropyl)dihydropteridine triphosphate + Formate + H+  (cytosol)
   Genes: CBJ01792_1

153. Dihydroneopterin triphosphate pyrophosphatase (DNTPPA), EC 3.6.1.67
   2-Amino-4-hydroxy-6-(erythro-1,2,3-trihydroxypropyl)dihydropteridine triphosphate + H2O => Dihydroneopterin monophosphate + H+ + Diphosphate  (cytosol)
   Genes: CBI99598_1 or CBJ01403_1 or CBJ02519_1 or CBJ03604_1

154. Dihydroneopterin monophosphate dephosphorylase (DNMPPA), EC 3.6.1.-
   Dihydroneopterin monophosphate + H2O => Dihydroneopterin + Phosphate  (cytosol)
   Genes: CBJ02519_1 or CBJ03604_1

155. Dihydroneopterin aldolase reversible (DHNPA2r), EC 4.1.2.25
   Dihydroneopterin <=> 6-hydroxymethyl dihydropterin + Glycolaldehyde  (cytosol)
   Genes: CBJ02829_1

156. 6-hydroxymethyl-dihydropterin pyrophosphokinase (HPPK2), EC 2.7.6.3
   6-hydroxymethyl dihydropterin + ATP => 6-hydroxymethyl-dihydropterin pyrophosphate + AMP + H+  (cytosol)
   Genes: CBI99639_1

157. GTP cyclohydrolase II (25drapp) (GTPCII2), EC 3.5.4.25
   GTP + 3 H2O => 2,5-Diamino-6-(ribosylamino)-4-(3H)-pyrimidinone 5'-phosphate + Formate + 2 H+ + Diphosphate  (cytosol)
   Genes: CBJ00884_1

158. Diaminohydroxyphosphoribosylaminopryrimidine deaminase (25drapp) (DHPPDA2), EC 3.5.4.26
   2,5-Diamino-6-(ribosylamino)-4-(3H)-pyrimidinone 5'-phosphate + H+ + H2O => 5-Amino-6-(5'-phosphoribosylamino)uracil + Ammonium  (cytosol)
   Genes: CBI99972_1

159. 5-amino-6-(5-phosphoribosylamino)uracil reductase (APRAUR), EC 1.1.1.193
   5-Amino-6-(5'-phosphoribosylamino)uracil + H+ + NADPH => 5-Amino-6-(5'-phosphoribitylamino)uracil + NADP+  (cytosol)
   Genes: CBI99972_1

160. Pyrimidine phosphatase (PMDPHT), EC 3.1.3.-
   5-Amino-6-(5'-phosphoribitylamino)uracil + H2O => 4-(1-D-Ribitylamino)-5-aminouracil + Phosphate  (cytosol)
   Genes: CBJ03777_1

161. GTP diphosphokinase (GTPDPK), EC 2.7.6.5
   ATP + GTP => AMP + Guanosine 3'-diphosphate 5'-triphosphate + H+  (cytosol)
   Genes: CBJ02476_1

162. Guanosine 3'-diphosphate 5'-triphosphate 3'-diphosphatase (GDPTPDP), EC 3.1.7.2
   Guanosine 3'-diphosphate 5'-triphosphate + H2O => GTP + Diphosphate  (cytosol)
   Genes: CBJ03398_1

163. Guanosine-5'-triphosphate,3'-diphosphate diphosphatase (GTPDPDP), EC 3.6.1.40
   Guanosine 3'-diphosphate 5'-triphosphate + H2O => H+ + Phosphate + Guanosine 3',5'-bis(diphosphate)  (cytosol)
   Genes: CBJ03565_1

164. Hydroxyethylthiazole kinase (HETZK), EC 2.7.1.50
   4-Methyl-5-(2-hydroxyethyl)-thiazole + ATP => 4-Methyl-5-(2-phosphoethyl)-thiazole + ADP + H+  (cytosol)
   Genes: CBJ01746_1

165. Hydroxymethylpyrimidine kinase (ATP) (HMPK1), EC 2.7.1.49
   4-Amino-5-hydroxymethyl-2-methylpyrimidine + ATP => 4-Amino-2-methyl-5-phosphomethylpyrimidine + ADP + H+  (cytosol)
   Genes: CBJ01745_1 or CBJ02035_1

166. Isochorismate synthase (ICHORS), EC 5.4.4.2
   Chorismate <=> Isochorismate  (cytosol)
   Genes: CBJ00129_1 or CBJ01904_1

167. Isochorismatase (ICHORT), EC 3.3.2.1
   H2O + Isochorismate => 2,3-Dihydro-2,3-dihydroxybenzoate + Pyruvate  (cytosol)
   Genes: CBJ00131_1

168. Lipoate-ATP adenylate transferase (LIPATPT), EC 2.7.7.63
   ATP + Lipoate => Lipoyl-AMP + Diphosphate  (cytosol)
   Genes: CBJ04247_1

169. Lipoyl-adenylate protein ligase (LIPAMPL)
   Lipoyl-AMP => AMP + Lipoate (protein bound)  (cytosol)
   Genes: CBJ04247_1

170. Lipoyl(octanoyl) transferase (LIPOCT)
   H+ + Octanoyl-ACP (n-C8:0ACP) => Acyl carrier protein + Octanoate (protein bound)  (cytosol)
   Genes: CBJ00165_1

171. 3-methyl-2-oxobutanoate hydroxymethyltransferase (MOHMT), EC 2.1.2.11
   3-Methyl-2-oxobutanoate + H2O + 5,10-Methylenetetrahydrofolate => 2-Dehydropantoate + 5,6,7,8-Tetrahydrofolate  (cytosol)
   Genes: CBI99631_1

172. 2-dehydropantoate 2-reductase (DPR), EC 1.1.1.169
   2-Dehydropantoate + H+ + NADPH => NADP+ + (R)-Pantoate  (cytosol)
   Genes: CBI99983_1 or CBJ03561_1

173. NAD diphosphatase (NADDP), EC 3.6.1.9
   H2O + NAD+ => AMP + 2 H+ + NMN  (cytosol)
   Genes: CBJ02028_1 or CBJ03761_1

174. Nicotinamide-nucleotide adenylyltransferase (NMNAT), EC 2.7.7.18
   ATP + H+ + NMN => NAD+ + Diphosphate  (cytosol)
   Genes: CBJ00174_1 or CBJ04251_1

175. NAD kinase (NADK), EC 2.7.1.23
   ATP + NAD+ => ADP + H+ + NADP+  (cytosol)
   Genes: CBJ02325_1

176. NAD nucleosidase (NADN), EC 3.5.1.-
   H2O + NAD+ => ADPribose + H+ + Nicotinamide  (cytosol)

177. Nicotinamidase (NNAM), EC 3.5.1.19
   H2O + Nicotinamide => Nicotinate + Ammonium  (cytosol)
   Genes: CBJ00473_1 or CBJ01304_1

178. Nicotinic acid mononucleotide pyrophosphorylase (NAMNPP), EC 6.3.4.21
   ATP + H2O + Nicotinate + 5-Phospho-alpha-D-ribose 1-diphosphate => ADP + Nicotinate D-ribonucleotide + Phosphate + Diphosphate  (cytosol)
   Genes: CBJ00507_1

179. NAD synthase (nh3) (NADS1), EC 6.3.1.5
   ATP + Deamino-NAD+ + Ammonium => AMP + H+ + NAD+ + Diphosphate  (cytosol)
   Genes: CBJ01276_1

180. Nmn hydrolysis (NMNR), EC 3.1.3.5
   H2O + NMN => Phosphate + N Ribosylnicotinamide C11H15N2O5  (extracellular space)
   Genes: CBJ02456_1 or CBJ02458_1

181. Octanoate non-lipoylated apo domain ligase (OCTNLL)
   ATP + H+ + Octanoate (n-C8:0) => AMP + Octanoate (protein bound) + Diphosphate  (cytosol)
   Genes: CBJ04247_1

182. Ribosylnicotinamide kinase (RNMK), EC 2.7.1.22
   ATP + N Ribosylnicotinamide C11H15N2O5 => ADP + H+ + NMN  (cytosol)
   Genes: CBJ00032_1 or CBJ04251_1

183. Thiamine kinase (TMK), EC 2.7.1.89
   ATP + Thiamin => ADP + H+ + Thiamin monophosphate  (cytosol)
   Genes: CBJ00678_1

184. Tyrosine lyase (TYRL), EC 4.1.99.19
   S-Adenosyl-L-methionine + NADPH + L-Tyrosine => P-Cresol + 5'-Deoxyadenosine + Dehydroglycine + H+ + L-Methionine + NADP+  (cytosol)
   Genes: CBJ03755_1

Genes: CBJ00003_1, CBJ00762_1, CBI99504_1, CBI99505_1, CBI99656_1, CBJ00669_1, CBJ00670_1, CBJ01349_1, CBJ03113_1, CBJ00446_1, CBJ02214_1, CBJ03615_1, CBJ01434_1, CBJ03703_1, CBJ03759_1, CBI99972_1, CBI99628_1, CBJ02291_1, CBJ00403_1, CBJ03632_1, CBJ03631_1, CBJ00349_1, CBJ00875_1, CBJ00814_1, CBJ03800_1, CBJ00355_1, CBJ00357_1, CBJ02053_1, CBJ02646_1, CBJ03641_1, CBJ02813_1, CBJ00132_1, CBJ00130_1, CBJ01588_1, CBI99549_1, CBJ01143_1, CBJ01956_1, CBJ03704_1, CBJ01901_1, CBJ00255_1, CBJ02829_1, CBJ02943_1, CBI99979_1, CBI99530_1, CBJ00487_1, CBJ02519_1, CBJ03604_1, CBI99598_1, CBJ01403_1, CBI99601_1, CBI99983_1, CBJ03561_1, CBI99669_1, CBI99978_1, CBJ01315_1, CBJ02621_1, CBJ00118_1, CBJ01746_1, CBJ03624_1, CBJ02456_1, CBJ02457_1, CBI99917_1, CBJ00031_1, CBJ04071_1, CBI99526_1, CBJ00513_1, CBJ01189_1, CBJ03508_1, CBI99651_1, CBJ02476_1, CBJ03398_1, CBJ02384_1, CBJ00816_1, CBI99641_1, CBJ02020_1, CBJ03248_1, CBJ03194_1, CBJ02638_1, CBJ01792_1, CBJ00884_1, CBJ03565_1, CBJ03801_1, CBJ03588_1, CBJ01745_1, CBJ02035_1, CBI99639_1, CBJ00199_1, CBJ02192_1, CBJ02193_1, CBJ03590_1, CBJ02191_1, CBJ00129_1, CBJ01904_1, CBJ00131_1, CBJ01939_1, CBJ02584_1, CBJ04247_1, CBJ00165_1, CBJ00163_1, CBJ02058_1, CBJ02178_1, CBJ00208_1, CBJ02590_1, CBJ02437_1, CBJ02438_1, CBJ00358_1, CBI99631_1, CBI99510_1, CBJ00356_1, CBJ00359_1, CBJ00402_1, CBJ02028_1, CBJ03761_1, CBJ02325_1, CBJ01276_1, CBJ00507_1, CBJ00174_1, CBJ04251_1, CBJ02458_1, CBJ00473_1, CBJ01304_1, CBI99606_1, CBI99915_1, CBJ02953_1, CBJ00483_1, CBJ01952_1, CBJ03623_1, CBJ03617_1, CBJ01903_1, CBI99630_1, CBJ01177_1, CBJ04022_1, CBI99553_1, CBJ02281_1, CBJ00278_1, CBJ01961_1, CBJ03777_1, CBJ03743_1, CBI99928_1, CBJ03387_1, CBJ00818_1, CBJ03630_1, CBJ03382_1, CBJ01175_1, CBJ03608_1, CBJ00262_1, CBJ01201_1, CBI99973_1, CBJ00032_1, CBJ01216_1, CBJ01217_1, CBJ01218_1, CBJ01219_1, CBJ01220_1, CBJ01221_1, CBJ00122_1, CBI99916_1, CBJ01793_1, CBJ01902_1, CBJ03121_1, CBJ01899_1, CBJ01900_1, CBI99981_1, CBJ03754_1, CBJ03755_1, CBJ03756_1, CBJ03757_1, CBJ02042_1, CBJ02367_1, CBJ02368_1, CBJ02369_1, CBJ02370_1, CBJ02872_1, CBJ00678_1, CBI99975_1, CBJ03758_1, CBI99670_1, CBJ03586_1, CBJ03587_1, CBJ03762_1